Pathway: Biosynthesis of secondary metabolites - Sinorhizobium medicae (part 3 of 3)
KEGG pathway smd01110
Organism: Sinorhizobium medicae (Prokaryotes > Bacteria > Alphaproteobacteria > Sinorhizobium)
Derived from the reference map by orthology, which does not show that the pathway is active here.

Further reactions
* sn-Glycerol 3-phosphate <=> Glycerone phosphate. sn-Glycerol 3-phosphate + NADP+ <=> Glycerone phosphate + NADPH + H+ (R00844, EC 1.1.1.94). Catalysed by glycerol-3-phosphate dehydrogenase (NAD(P)+): Smed_2692, Smed_2964.
* sn-Glycerol 3-phosphate <=> Glycerone phosphate. sn-Glycerol 3-phosphate + FAD <=> Glycerone phosphate + FADH2 (R00848, EC 1.1.5.3). Catalysed by glycerol-3-phosphate dehydrogenase: Smed_2699, Smed_2903, Smed_3608.
* sn-Glycerol 3-phosphate <=> 1-Acyl-sn-glycerol 3-phosphate. Acyl phosphate + sn-Glycerol 3-phosphate <=> 1-Acyl-sn-glycerol 3-phosphate + Orthophosphate (R12241, EC 2.3.1.275). Catalysed by acyl phosphate:glycerol-3-phosphate acyltransferase: Smed_0934.
* D-Ribulose 5-phosphate <=> D-Xylulose 5-phosphate (R01529, EC 5.1.3.1). Catalysed by ribulose-phosphate 3-epimerase: Smed_1489, Smed_3927.
* 2-Polyprenyl-6-methoxyphenol <=> 2-Polyprenyl-6-methoxy-1,4-benzoquinone. 2-Polyprenyl-6-methoxyphenol + Oxygen <=> 2-Polyprenyl-6-methoxy-1,4-benzoquinone + H2O (R08773, EC 1.14.13.-). Catalysed by 2-octaprenyl-6-methoxyphenol hydroxylase: Smed_1421, Smed_3048.
* 2-Polyprenyl-6-methoxy-1,4-benzoquinone <=> 2-Polyprenyl-3-methyl-6-methoxy-1,4-benzoquinone. 2-Polyprenyl-6-methoxy-1,4-benzoquinone + S-Adenosyl-L-methionine <=> 2-Polyprenyl-3-methyl-6-methoxy-1,4-benzoquinone + S-Adenosyl-L-homocysteine (R08774). Catalysed by demethylmenaquinone methyltransferase / 2-methoxy-6-polyprenyl-1,4-benzoquinol methylase: Smed_3572.
* D-Fructose 1,6-bisphosphate <=> Glycerone phosphate + D-Glyceraldehyde 3-phosphate (R01068, EC 4.1.2.13). Catalysed by fructose-bisphosphate aldolase, class I: Smed_2654; fructose-bisphosphate aldolase, class II: Smed_3923, Smed_4683.
* D-Glyceraldehyde 3-phosphate <=> Glycerone phosphate (R01015, EC 5.3.1.1). Catalysed by triosephosphate isomerase (TIM): Smed_1067.
* D-Glyceraldehyde 3-phosphate <=> 3-Phospho-D-glyceroyl phosphate. D-Glyceraldehyde 3-phosphate + Orthophosphate + NAD+ <=> 3-Phospho-D-glyceroyl phosphate + NADH + H+ (R01061, EC 1.2.1.12). Catalysed by glyceraldehyde 3-phosphate dehydrogenase (phosphorylating): Smed_2651.
* D-Glyceraldehyde 3-phosphate + D-Fructose 6-phosphate <=> D-Erythrose 4-phosphate + D-Xylulose 5-phosphate. D-Fructose 6-phosphate + D-Glyceraldehyde 3-phosphate <=> D-Erythrose 4-phosphate + D-Xylulose 5-phosphate (R01067, EC 2.2.1.1). Catalysed by transketolase: Smed_2479, Smed_2650, Smed_3128, Smed_3129, Smed_3922.
* D-Glyceraldehyde 3-phosphate + Sedoheptulose 7-phosphate <=> D-Xylulose 5-phosphate + D-Ribose 5-phosphate. Sedoheptulose 7-phosphate + D-Glyceraldehyde 3-phosphate <=> D-Ribose 5-phosphate + D-Xylulose 5-phosphate (R01641, EC 2.2.1.1). Catalysed by transketolase: Smed_2479, Smed_2650, Smed_3128, Smed_3129, Smed_3922.
* D-Ribose 5-phosphate <=> 5-Phospho-alpha-D-ribose 1-diphosphate. ATP + D-Ribose 5-phosphate <=> AMP + 5-Phospho-alpha-D-ribose 1-diphosphate (R01049, EC 2.7.6.1). Catalysed by ribose-phosphate pyrophosphokinase: Smed_2257.
* D-Ribose 5-phosphate <=> D-Ribulose 5-phosphate (R01056, EC 5.3.1.6). Catalysed by ribose 5-phosphate isomerase A: Smed_1573; ribose 5-phosphate isomerase B: Smed_3746.
* D-Glyceraldehyde 3-phosphate + Sedoheptulose 7-phosphate <=> D-Erythrose 4-phosphate + D-Fructose 6-phosphate. Sedoheptulose 7-phosphate + D-Glyceraldehyde 3-phosphate <=> D-Erythrose 4-phosphate + D-Fructose 6-phosphate (R08575, EC 2.2.1.2). Catalysed by transaldolase: Smed_2928.
* D-Fructose 6-phosphate <=> D-Fructose 1,6-bisphosphate. D-Fructose 1,6-bisphosphate + H2O <=> D-Fructose 6-phosphate + Orthophosphate (R00762, EC 3.1.3.11). Catalysed by fructose-1,6-bisphosphatase I: Smed_3920.
* D-Fructose 6-phosphate <=> D-Fructose 1,6-bisphosphate. Diphosphate + D-Fructose 6-phosphate <=> Orthophosphate + D-Fructose 1,6-bisphosphate (R00764, EC 2.7.1.90). Catalysed by diphosphate-dependent phosphofructokinase: Smed_2106.
* 2-Oxoadipate <=> Glutaryl-CoA. 2-Oxoadipate + CoA + NAD+ <=> Glutaryl-CoA + CO2 + NADH + H+ (R01933, EC 1.2.1.-). Catalysed by dihydrolipoyl dehydrogenase: Smed_1081, Smed_2829, Smed_2936; 2-oxoglutarate dehydrogenase E2 component (dihydrolipoamide succinyltransferase): Smed_2940, Smed_4111.
* Glutaryl-CoA <=> Crotonoyl-CoA. Glutaryl-CoA + Electron-transferring flavoprotein <=> Crotonoyl-CoA + Reduced electron-transferring flavoprotein + CO2 (R02488, EC 1.3.8.6). Catalysed by glutaryl-CoA dehydrogenase: Smed_4671.
* Indole <=> L-Tryptophan. L-Serine + Indole <=> L-Tryptophan + H2O (R00674, EC 4.2.1.20). Catalysed by tryptophan synthase alpha chain: Smed_3238; tryptophan synthase beta chain: Smed_3237.
* L-Arginine <=> Urea + L-Ornithine. L-Arginine + H2O <=> L-Ornithine + Urea (R00551, EC 3.5.3.1). Catalysed by arginase: Smed_2891, Smed_5245.
* L-Arginine <=> L-Citrulline. L-Arginine + H2O <=> L-Citrulline + Ammonia (R00552, EC 3.5.3.6). Catalysed by arginine deiminase: Smed_5202.
* L-Arginine <=> Agmatine. L-Arginine <=> Agmatine + CO2 (R00566, EC 4.1.1.19). Catalysed by arginine decarboxylase: Smed_5196.
* Agmatine <=> Putrescine. Agmatine + H2O <=> Putrescine + Urea (R01157, EC 3.5.3.11). Catalysed by agmatinase: Smed_0860.
* Propanoyl-CoA <=> (S)-Methylmalonyl-CoA. ATP + Propanoyl-CoA + HCO3- <=> ADP + Orthophosphate + (S)-Methylmalonyl-CoA (R01859, EC 6.4.1.3). Catalysed by propionyl-CoA carboxylase alpha subunit: Smed_4238; propionyl-CoA carboxylase beta subunit: Smed_4239.
* Prephenate <=> 3-(4-Hydroxyphenyl)pyruvate. Prephenate + NAD+ <=> 3-(4-Hydroxyphenyl)pyruvate + CO2 + NADH + H+ (R01728, EC 1.3.1.12). Catalysed by cyclohexadieny/prephenate dehydrogenase: Smed_2549.
* Isocitrate <=> Oxalosuccinate. Isocitrate + NADP+ <=> Oxalosuccinate + NADPH + H+ (R01899, EC 1.1.1.42). Catalysed by isocitrate dehydrogenase: Smed_1519.
* Oxalosuccinate <=> 2-Oxoglutarate. Oxalosuccinate <=> 2-Oxoglutarate + CO2 (R00268, EC 1.1.1.42). Catalysed by isocitrate dehydrogenase: Smed_1519.
* (S)-Malate <=> Fumarate. (S)-Malate <=> Fumarate + H2O (R01082, EC 4.2.1.2). Catalysed by fumarate hydratase, class II: Smed_1576.
* D-Glucose 1-phosphate <=> alpha-D-Glucose 6-phosphate (R00959, EC 5.4.2.2). Catalysed by phosphoglucomutase: Smed_2743.
* alpha-D-Glucose 6-phosphate <=> beta-D-Glucose 6-phosphate (R02739, EC 5.3.1.9). Catalysed by glucose-6-phosphate isomerase: Smed_0109; glucose-6-phosphate isomerase, archaeal: Smed_2463.
* beta-D-Glucose 6-phosphate <=> D-Glucono-1,5-lactone 6-phosphate. beta-D-Glucose 6-phosphate + NADP+ <=> D-Glucono-1,5-lactone 6-phosphate + NADPH + H+ (R02736, EC 1.1.1.363, 1.1.1.49). Catalysed by glucose-6-phosphate 1-dehydrogenase: Smed_0300.
* D-Glucono-1,5-lactone 6-phosphate <=> 6-Phospho-D-gluconate. D-Glucono-1,5-lactone 6-phosphate + H2O <=> 6-Phospho-D-gluconate (R02035, EC 3.1.1.31). Catalysed by 6-phosphogluconolactonase: Smed_0299.
* 6-Phospho-D-gluconate <=> D-Ribulose 5-phosphate. 6-Phospho-D-gluconate + NADP+ <=> D-Ribulose 5-phosphate + CO2 + NADPH + H+ (R01528, EC 1.1.1.44). Catalysed by 6-phosphogluconate dehydrogenase: Smed_1732.
* 6-Phospho-D-gluconate <=> D-Ribulose 5-phosphate. 6-Phospho-D-gluconate + NAD+ <=> D-Ribulose 5-phosphate + CO2 + NADH + H+ (R10221, EC 1.1.1.343). Catalysed by 6-phosphogluconate dehydrogenase: Smed_1732.
* beta-D-Glucose 6-phosphate <=> D-Glucono-1,5-lactone 6-phosphate. beta-D-Glucose 6-phosphate + NAD+ <=> D-Glucono-1,5-lactone 6-phosphate + NADH + H+ (R10907, EC 1.1.1.363). Catalysed by glucose-6-phosphate 1-dehydrogenase: Smed_0300.
* alpha-D-Glucose 6-phosphate <=> beta-D-Fructose 6-phosphate (R02740, EC 5.3.1.9). Catalysed by glucose-6-phosphate isomerase: Smed_0109; glucose-6-phosphate isomerase, archaeal: Smed_2463.
* alpha-D-Glucose 6-phosphate <=> D-Fructose 6-phosphate (R13199, EC 5.3.1.9). Catalysed by glucose-6-phosphate isomerase: Smed_0109; glucose-6-phosphate isomerase, archaeal: Smed_2463.
* D-Glucose 1-phosphate <=> D-Glucose 6-phosphate (R08639, EC 5.4.2.2). Catalysed by phosphoglucomutase: Smed_2743.
* D-Glucose 6-phosphate <=> D-Glucose. ATP + D-Glucose <=> ADP + D-Glucose 6-phosphate (R00299, EC 2.7.1.2). Catalysed by glucokinase: Smed_3369.
* D-Glucono-1,5-lactone <=> D-Gluconic acid. D-Glucono-1,5-lactone + H2O <=> D-Gluconic acid (R01519, EC 3.1.1.17). Catalysed by gluconolactonase: Smed_5316.
* D-Gluconic acid <=> 6-Phospho-D-gluconate. ATP + D-Gluconic acid <=> ADP + 6-Phospho-D-gluconate (R01737, EC 2.7.1.12). Catalysed by gluconokinase: Smed_4531.
* D-Glucose <=> D-Glucono-1,5-lactone. D-Glucose + Ubiquinone <=> D-Glucono-1,5-lactone + Ubiquinol (R06620, EC 1.1.5.2). Catalysed by quinoprotein glucose dehydrogenase: Smed_0595.
* D-Glucose 6-phosphate <=> D-Fructose 6-phosphate (R00771, EC 5.3.1.9). Catalysed by glucose-6-phosphate isomerase: Smed_0109; glucose-6-phosphate isomerase, archaeal: Smed_2463.
* D-Glucose 6-phosphate <=> 1D-myo-Inositol 3-phosphate (R07324, EC 5.5.1.4). Catalysed by myo-inositol-1-phosphate synthase: Smed_3883.
* 1D-myo-Inositol 3-phosphate <=> myo-Inositol. 1D-myo-Inositol 3-phosphate + H2O <=> myo-Inositol + Orthophosphate (R01187, EC 3.1.3.25). Catalysed by myo-inositol-1(or 4)-monophosphatase: Smed_0422, Smed_2665, Smed_3755, Smed_3959, Smed_3968.
* myo-Inositol <=> 2,4,6/3,5-Pentahydroxycyclohexanone. myo-Inositol + NAD+ <=> 2,4,6/3,5-Pentahydroxycyclohexanone + NADH + H+ (R01183, EC 1.1.1.18). Catalysed by myo-inositol 2-dehydrogenase / D-chiro-inositol 1-dehydrogenase: Smed_0190, Smed_4469.
* Starch <=> D-Glucose 1-phosphate. Starch + Orthophosphate <=> Amylose + D-Glucose 1-phosphate (R02111, EC 2.4.1.1). Catalysed by glycogen phosphorylase: Smed_2739.
* Starch <=> Maltose + Dextrin. Starch <=> Dextrin + Maltose (R02112, EC 3.2.1.1). Catalysed by maltose alpha-D-glucosyltransferase / alpha-amylase: Smed_4038.
* Maltodextrin <=> Maltose. Maltodextrin + H2O <=> Maltose (R11262, EC 3.2.1.1). Catalysed by maltose alpha-D-glucosyltransferase / alpha-amylase: Smed_4038.
* L-Homoserine <=> O-Succinyl-L-homoserine. Succinyl-CoA + L-Homoserine <=> CoA + O-Succinyl-L-homoserine (R01777, EC 2.3.1.46). Catalysed by homoserine O-succinyltransferase/O-acetyltransferase: Smed_3030.
* Succinate <=> Succinyl-CoA. ATP + Succinate + CoA <=> ADP + Orthophosphate + Succinyl-CoA (R00405, EC 6.2.1.5). Catalysed by succinyl-CoA synthetase alpha subunit: Smed_2942; succinyl-CoA synthetase beta subunit: Smed_2943.
* Succinate <=> Fumarate. Quinone + Succinate <=> Hydroquinone + Fumarate (R02164, EC 1.3.5.1). Catalysed by succinate dehydrogenase flavoprotein subunit: Smed_2957; succinate dehydrogenase iron-sulfur subunit: Smed_2956; succinate dehydrogenase cytochrome b subunit: Smed_2959; succinate dehydrogenase membrane anchor subunit: Smed_2958.
* L-Threonine <=> Glycine. L-Threonine <=> Glycine + Acetaldehyde (R00751, EC 4.1.2.48). Catalysed by threonine aldolase: Smed_2712.
* L-Threonine <=> 2-Oxobutanoate. L-Threonine <=> 2-Oxobutanoate + Ammonia (R00996, EC 4.3.1.19). Catalysed by threonine dehydratase: Smed_1373, Smed_3695.
* Penicillin <=> Penicilloic acid. Penicillin + H2O <=> Penicilloic acid (R06363, EC 3.5.2.6). Catalysed by beta-lactamase class A: Smed_0594, Smed_1460, Smed_2437.
* Fe-coproporphyrin III <=> Coproporphyrin III. Fe-coproporphyrin III + 2 H+ <=> Coproporphyrin III + Fe2+ (R11329, EC 4.99.1.9). Catalysed by protoporphyrin/coproporphyrin ferrochelatase: Smed_2691.
* Aminofructose 6-phosphate <=> Iminoerythrose 4-phosphate. Aminofructose 6-phosphate + D-Ribose 5-phosphate <=> Iminoerythrose 4-phosphate + Sedoheptulose 7-phosphate (R06590, EC 2.2.1.1). Catalysed by transketolase: Smed_2479, Smed_2650, Smed_3128, Smed_3129, Smed_3922.
* AMP <=> ADP. ATP + AMP <=> 2 ADP (R00127, EC 2.7.4.3). Catalysed by adenylate kinase: Smed_1007.
* IMP <=> 1-(5'-Phosphoribosyl)-5-formamido-4-imidazolecarboxamide. IMP + H2O <=> 1-(5'-Phosphoribosyl)-5-formamido-4-imidazolecarboxamide (R01127, EC 3.5.4.10). Catalysed by phosphoribosylaminoimidazolecarboxamide formyltransferase / IMP cyclohydrolase: Smed_3189.
* IMP <=> Xanthosine 5'-phosphate. IMP + NAD+ + H2O <=> Xanthosine 5'-phosphate + NADH + H+ (R01130, EC 1.1.1.205). Catalysed by IMP dehydrogenase: Smed_0379.
* Xanthosine 5'-phosphate <=> Xanthine. Xanthosine 5'-phosphate + Diphosphate <=> Xanthine + 5-Phospho-alpha-D-ribose 1-diphosphate (R02142, EC 2.4.2.22, 2.4.2.8). Catalysed by hypoxanthine phosphoribosyltransferase: Smed_2541; xanthine phosphoribosyltransferase: Smed_1386.
* Xanthosine 5'-phosphate <=> Xanthosine. Xanthosine 5'-phosphate + H2O <=> Xanthosine + Orthophosphate (R02719, EC 3.1.3.5). Catalysed by 5'/3'-nucleotidase: Smed_1168; 5'-nucleotidase / UDP-sugar diphosphatase: Smed_2690.
* Xanthosine <=> Xanthine. Xanthosine + Orthophosphate <=> Xanthine + alpha-D-Ribose 1-phosphate (R02297, EC 2.4.2.1). Catalysed by purine-nucleoside phosphorylase: Smed_3341.
* Sulfate <=> Adenylyl sulfate. ATP + Sulfate <=> Diphosphate + Adenylyl sulfate (R00529, EC 2.7.7.4). Catalysed by bifunctional enzyme CysN/CysC: Smed_4560, Smed_6146, Smed_6191; sulfate adenylyltransferase subunit 1: Smed_0557; sulfate adenylyltransferase subunit 2: Smed_0558, Smed_4559, Smed_6192.
* L-Asparagine <=> L-Aspartate. ATP + L-Aspartate + L-Glutamine + H2O <=> AMP + Diphosphate + L-Asparagine + L-Glutamate (R00578, EC 6.3.5.4). Catalysed by asparagine synthase (glutamine-hydrolysing): Smed_3642, Smed_4334.
* N-Acetylornithine <=> L-Ornithine. N-Acetylornithine + H2O <=> Acetate + L-Ornithine (R00669, EC 3.5.1.16). Catalysed by acetylornithine deacetylase: Smed_5605.
* Ethanol <=> Acetaldehyde. Ethanol + NADP+ <=> Acetaldehyde + NADPH + H+ (R00746, EC 1.1.1.2). Catalysed by alcohol dehydrogenase (NADP+): Smed_2575.
* Ethanol <=> Acetaldehyde. Ethanol + NAD+ <=> Acetaldehyde + NADH + H+ (R00754, EC 1.1.1.1). Catalysed by alcohol dehydrogenase: Smed_0584, Smed_2128, Smed_2747; S-(hydroxymethyl)glutathione dehydrogenase / alcohol dehydrogenase: Smed_1024, Smed_3946; alcohol dehydrogenase, propanol-preferring: Smed_2996.
* 5-Phosphoribosylamine <=> 5-Phospho-alpha-D-ribose 1-diphosphate. 5-Phosphoribosylamine + Diphosphate + L-Glutamate <=> L-Glutamine + 5-Phospho-alpha-D-ribose 1-diphosphate + H2O (R01072, EC 2.4.2.14). Catalysed by amidophosphoribosyltransferase: Smed_0727.
* L-Leucine <=> 4-Methyl-2-oxopentanoate. L-Leucine + 2-Oxoglutarate <=> 4-Methyl-2-oxopentanoate + L-Glutamate (R01090, EC 2.6.1.42). Catalysed by branched-chain amino acid aminotransferase: Smed_0585, Smed_3425.
* Butanoyl-CoA <=> Crotonoyl-CoA. Butanoyl-CoA + FAD <=> FADH2 + Crotonoyl-CoA (R01175, EC 1.3.8.7). Catalysed by acyl-CoA dehydrogenase: Smed_2175.
* alpha-D-Glucose <=> beta-D-Glucose (R01602, EC 5.1.3.3). Catalysed by aldose 1-epimerase: Smed_3031, Smed_5831.
* beta-D-Glucose <=> beta-D-Glucose 6-phosphate. ATP + beta-D-Glucose <=> ADP + beta-D-Glucose 6-phosphate (R01600, EC 2.7.1.2). Catalysed by glucokinase: Smed_3369.
* Apo-[acyl-carrier protein] <=> Acyl-carrier protein. CoA + Apo-[acyl-carrier protein] <=> Adenosine 3',5'-bisphosphate + Acyl-carrier protein (R01625, EC 2.7.8.7). Catalysed by holo-[acyl-carrier protein] synthase: Smed_0680.
* alpha-D-Glucose <=> alpha-D-Glucose 6-phosphate. ATP + alpha-D-Glucose <=> ADP + alpha-D-Glucose 6-phosphate (R01786, EC 2.7.1.2). Catalysed by glucokinase: Smed_3369.
* (S)-3-Hydroxybutanoyl-CoA <=> Acetoacetyl-CoA. (S)-3-Hydroxybutanoyl-CoA + NAD+ <=> Acetoacetyl-CoA + NADH + H+ (R01975, EC 1.1.1.35). Catalysed by 3-hydroxyacyl-CoA dehydrogenase / enoyl-CoA hydratase / 3-hydroxybutyryl-CoA epimerase: Smed_0144.
* N-Acetylornithine <=> N-Acetyl-L-glutamate 5-semialdehyde. N-Acetylornithine + 2-Oxoglutarate <=> N-Acetyl-L-glutamate 5-semialdehyde + L-Glutamate (R02283, EC 2.6.1.11). Catalysed by acetylornithine/N-succinyldiaminopimelate aminotransferase: Smed_0127.
* Prunasin <=> Mandelonitrile. Prunasin + H2O <=> Mandelonitrile + D-Glucose (R02558, EC 3.2.1.21). Catalysed by beta-glucosidase: Smed_2786.
* (R,R)-Butane-2,3-diol <=> (R)-Acetoin. (R,R)-Butane-2,3-diol + NAD+ <=> (R)-Acetoin + NADH + H+ (R02946, EC 1.1.1.4). Catalysed by (R,R)-butanediol dehydrogenase / meso-butanediol dehydrogenase / diacetyl reductase: Smed_4034; meso-butanediol dehydrogenase / (S,S)-butanediol dehydrogenase / diacetyl reductase: Smed_3033, Smed_3132.
* Prunasin <=> Amygdalin. Prunasin + D-Glucose <=> Amygdalin + H2O (R02985, EC 3.2.1.21). Catalysed by beta-glucosidase: Smed_2786.
* (S)-3-Hydroxybutanoyl-CoA <=> Crotonoyl-CoA. (S)-3-Hydroxybutanoyl-CoA <=> Crotonoyl-CoA + H2O (R03026, EC 4.2.1.150, 4.2.1.17). Catalysed by enoyl-CoA hydratase: Smed_3574; short-chain-enoyl-CoA hydratase: Smed_2206, Smed_3172; 3-hydroxyacyl-CoA dehydrogenase / enoyl-CoA hydratase / 3-hydroxybutyryl-CoA epimerase: Smed_0144.
* (S)-2-Methylbutanoyl-CoA <=> 2-Methylbut-2-enoyl-CoA. (S)-2-Methylbutanoyl-CoA + Acceptor <=> 2-Methylbut-2-enoyl-CoA + Reduced acceptor (R03172, EC 1.3.8.7). Catalysed by acyl-CoA dehydrogenase: Smed_2175.
* Links (S)-2-Methylbutanoyl-CoA and CoA. (S)-2-Methylbutanoyl-CoA + Enzyme N6-(dihydrolipoyl)lysine <=> CoA + [Dihydrolipoyllysine-residue (2-methylpropanoyl)transferase] S-(2-methylbutanoyl)dihydrolipoyllysine (R03174, EC 2.3.1.168). Catalysed by 2-oxoisovalerate dehydrogenase E2 component (dihydrolipoyl transacylase): Smed_2828.
* (S,S)-Butane-2,3-diol <=> (S)-Acetoin. (S,S)-Butane-2,3-diol + NAD+ <=> (S)-Acetoin + NADH + H+ (R03707, EC 1.1.1.76). Catalysed by meso-butanediol dehydrogenase / (S,S)-butanediol dehydrogenase / diacetyl reductase: Smed_3033, Smed_3132.
* 5-Phosphoribosylamine <=> 5'-Phosphoribosylglycinamide. ATP + 5-Phosphoribosylamine + Glycine <=> ADP + Orthophosphate + 5'-Phosphoribosylglycinamide (R04144, EC 6.3.4.13). Catalysed by phosphoribosylamine---glycine ligase: Smed_0471.
* 5'-Phosphoribosylglycinamide <=> 5'-Phosphoribosyl-N-formylglycinamide. 10-Formyltetrahydrofolate + 5'-Phosphoribosylglycinamide <=> Tetrahydrofolate + 5'-Phosphoribosyl-N-formylglycinamide (R04325, EC 2.1.2.2). Catalysed by phosphoribosylglycinamide formyltransferase 1: Smed_0791.
* 5'-Phosphoribosyl-N-formylglycinamide <=> 2-(Formamido)-N1-(5'-phosphoribosyl)acetamidine. ATP + 5'-Phosphoribosyl-N-formylglycinamide + L-Glutamine + H2O <=> ADP + Orthophosphate + 2-(Formamido)-N1-(5'-phosphoribosyl)acetamidine + L-Glutamate (R04463, EC 6.3.5.3). Catalysed by phosphoribosylformylglycinamidine synthase subunit PurS: Smed_1499; phosphoribosylformylglycinamidine synthase subunit PurQ / glutaminase: Smed_1500; phosphoribosylformylglycinamidine synthase subunit PurL: Smed_1505.
* 2-(Formamido)-N1-(5'-phosphoribosyl)acetamidine <=> Aminoimidazole ribotide. ATP + 2-(Formamido)-N1-(5'-phosphoribosyl)acetamidine <=> ADP + Orthophosphate + Aminoimidazole ribotide (R04208, EC 6.3.3.1). Catalysed by phosphoribosylformylglycinamidine cyclo-ligase: Smed_0792.
* Aminoimidazole ribotide <=> 5-Carboxyamino-1-(5-phospho-D-ribosyl)imidazole. ATP + Aminoimidazole ribotide + HCO3- <=> ADP + Orthophosphate + 5-Carboxyamino-1-(5-phospho-D-ribosyl)imidazole (R07404, EC 6.3.4.18). Catalysed by 5-(carboxyamino)imidazole ribonucleotide synthase: Smed_2673.
* 5-Carboxyamino-1-(5-phospho-D-ribosyl)imidazole <=> 1-(5-Phospho-D-ribosyl)-5-amino-4-imidazolecarboxylate (R07405, EC 5.4.99.18). Catalysed by 5-(carboxyamino)imidazole ribonucleotide mutase: Smed_2672.
* 1-(5-Phospho-D-ribosyl)-5-amino-4-imidazolecarboxylate <=> 1-(5'-Phosphoribosyl)-5-amino-4-(N-succinocarboxamide)-imidazole. ATP + 1-(5-Phospho-D-ribosyl)-5-amino-4-imidazolecarboxylate + L-Aspartate <=> ADP + Orthophosphate + 1-(5'-Phosphoribosyl)-5-amino-4-(N-succinocarboxamide)-imidazole (R04591, EC 6.3.2.6). Catalysed by phosphoribosylaminoimidazole-succinocarboxamide synthase: Smed_1498.
* 1-(5'-Phosphoribosyl)-5-amino-4-(N-succinocarboxamide)-imidazole <=> 1-(5'-Phosphoribosyl)-5-amino-4-imidazolecarboxamide. 1-(5'-Phosphoribosyl)-5-amino-4-(N-succinocarboxamide)-imidazole <=> Fumarate + 1-(5'-Phosphoribosyl)-5-amino-4-imidazolecarboxamide (R04559, EC 4.3.2.2). Catalysed by adenylosuccinate lyase: Smed_1492.
* 1-(5'-Phosphoribosyl)-5-amino-4-imidazolecarboxamide <=> 1-(5'-Phosphoribosyl)-5-formamido-4-imidazolecarboxamide. 10-Formyltetrahydrofolate + 1-(5'-Phosphoribosyl)-5-amino-4-imidazolecarboxamide <=> Tetrahydrofolate + 1-(5'-Phosphoribosyl)-5-formamido-4-imidazolecarboxamide (R04560, EC 2.1.2.3). Catalysed by phosphoribosylaminoimidazolecarboxamide formyltransferase / IMP cyclohydrolase: Smed_3189.
* (2S,3S)-3-Hydroxy-2-methylbutanoyl-CoA <=> 2-Methylacetoacetyl-CoA. (2S,3S)-3-Hydroxy-2-methylbutanoyl-CoA + NAD+ <=> 2-Methylacetoacetyl-CoA + NADH + H+ (R04203, EC 1.1.1.35). Catalysed by 3-hydroxyacyl-CoA dehydrogenase / enoyl-CoA hydratase / 3-hydroxybutyryl-CoA epimerase: Smed_0144.
* (2S,3S)-3-Hydroxy-2-methylbutanoyl-CoA <=> 2-Methylbut-2-enoyl-CoA. (2S,3S)-3-Hydroxy-2-methylbutanoyl-CoA <=> 2-Methylbut-2-enoyl-CoA + H2O (R04204, EC 4.2.1.17). Catalysed by enoyl-CoA hydratase: Smed_3574; 3-hydroxyacyl-CoA dehydrogenase / enoyl-CoA hydratase / 3-hydroxybutyryl-CoA epimerase: Smed_0144.
* 2-Octaprenyl-6-methoxy-1,4-benzoquinone <=> 2-Octaprenyl-3-methyl-6-methoxy-1,4-benzoquinone. 2-Octaprenyl-6-methoxy-1,4-benzoquinone + S-Adenosyl-L-methionine <=> 2-Octaprenyl-3-methyl-6-methoxy-1,4-benzoquinone + S-Adenosyl-L-homocysteine (R04990). Catalysed by demethylmenaquinone methyltransferase / 2-methoxy-6-polyprenyl-1,4-benzoquinol methylase: Smed_3572.
* 2-Octaprenyl-3-methyl-5-hydroxy-6-methoxy-1,4-benzoquinone <=> Ubiquinone-8. 2-Octaprenyl-3-methyl-5-hydroxy-6-methoxy-1,4-benzoquinone + S-Adenosyl-L-methionine <=> Ubiquinone-8 + S-Adenosyl-L-homocysteine (R05614, EC 2.1.1.64). Catalysed by 2-polyprenyl-6-hydroxyphenyl methylase / 3-demethylubiquinone-9 3-methyltransferase: Smed_2506.
* dTDP-6-deoxy-beta-L-talose <=> dTDP-L-rhamnose (R10279, EC 5.1.3.25). Catalysed by dTDP-L-rhamnose 4-epimerase: Smed_3887.
* meso-2,3-Butanediol <=> (S)-Acetoin. meso-2,3-Butanediol + NAD+ <=> (S)-Acetoin + NADH + H+ (R10504, EC 1.1.1.-). Catalysed by (R,R)-butanediol dehydrogenase / meso-butanediol dehydrogenase / diacetyl reductase: Smed_4034.
* meso-2,3-Butanediol <=> (R)-Acetoin. meso-2,3-Butanediol + NAD+ <=> (R)-Acetoin + NADH + H+ (R10505, EC 1.1.1.-). Catalysed by meso-butanediol dehydrogenase / (S,S)-butanediol dehydrogenase / diacetyl reductase: Smed_3033, Smed_3132.
* UDP-glucose <=> D-Glucose 1-phosphate. UTP + D-Glucose 1-phosphate <=> Diphosphate + UDP-glucose (R00289, EC 2.7.7.9). Catalysed by UTP--glucose-1-phosphate uridylyltransferase: Smed_2707, Smed_4960.
* D-Fructose <=> D-Fructose 6-phosphate. ATP + D-Fructose <=> ADP + D-Fructose 6-phosphate (R00760, EC 2.7.1.4). Catalysed by fructokinase: Smed_0108, Smed_2873.
* Sucrose <=> D-Fructose. Sucrose + H2O <=> D-Fructose + D-Glucose (R00801, EC 3.2.1.20). Catalysed by alpha-glucosidase: Smed_0295, Smed_2320.
* UDP-glucose <=> alpha,alpha'-Trehalose 6-phosphate. UDP-glucose + alpha-D-Glucose 6-phosphate <=> UDP + alpha,alpha'-Trehalose 6-phosphate (R02737, EC 2.4.1.15). Catalysed by trehalose 6-phosphate synthase: Smed_5911.
* alpha,alpha'-Trehalose 6-phosphate <=> alpha,alpha-Trehalose. alpha,alpha'-Trehalose 6-phosphate + H2O <=> alpha,alpha-Trehalose + Orthophosphate (R02778, EC 3.1.3.12). Catalysed by trehalose 6-phosphate phosphatase: Smed_5910.
* Links UDP-glucose and UDP-6-sulfoquinovose. UDP-glucose + Sulfite <=> UDP-6-sulfoquinovose + H2O (R05775, EC 3.13.1.1). Catalysed by UDP-sulfoquinovose synthase: Smed_2633.
* (S)-3-Methyl-2-oxopentanoic acid + Enzyme N6-(lipoyl)lysine <=> [Dihydrolipoyllysine-residue (2-methylpropanoyl)transferase] S-(2-methylbutanoyl)dihydrolipoyllysine + CO2 (R04225, EC 1.2.4.4). Catalysed by 2-oxoisovalerate dehydrogenase E1 component subunit alpha: Smed_2826; 2-oxoisovalerate dehydrogenase E1 component subunit beta: Smed_2827; 2-oxoisovalerate dehydrogenase E1 component: Smed_4110.
* Prephytoene diphosphate <=> all-trans-Phytoene + Diphosphate (R07270, EC 2.5.1.32). Catalysed by 15-cis-phytoene synthase: Smed_1176.
* Enzyme N6-(dihydrolipoyl)lysine + NAD+ <=> Enzyme N6-(lipoyl)lysine + NADH + H+ (R07618, EC 1.8.1.4). Catalysed by dihydrolipoyl dehydrogenase: Smed_1081, Smed_2829, Smed_2936.

Other genes on the map
* Smed_2688: homospermidine synthase [K00808; EC 2.5.1.44]
* Smed_0548: pyruvate, phosphate dikinase [K01006; EC 2.7.9.1]
* Smed_0828: fatty acid/phospholipid synthesis protein PlsX [K03621; EC 2.3.1.274]
* Smed_6297: conserved hypothetical protein [K24843]

Modules complete in this genome
* Valine/isoleucine biosynthesis, pyruvate => valine / 2-oxobutanoate => isoleucine (M00019)
* Cysteine biosynthesis, serine => cysteine (M00021)
* Shikimate pathway, phosphoenolpyruvate + erythrose-4P => chorismate (M00022)
* Tryptophan biosynthesis, chorismate => tryptophan (M00023)
* Phenylalanine biosynthesis, chorismate => phenylpyruvate => phenylalanine (M00024)
* Histidine biosynthesis, PRPP => histidine (M00026)
* Tyrosine biosynthesis, chorismate => arogenate => tyrosine (M00040)
* Glyoxylate cycle (M00012)
* Threonine biosynthesis, aspartate => homoserine => threonine (M00018)
* Trehalose biosynthesis, D-glucose-1P => trehalose (M00565)
* Leucine biosynthesis, 2-oxoisovalerate => 2-oxoisocaproate (M00432)
* dTDP-L-Rha biosynthesis, Glc-1P => dTDP-L-Rha (M00793)
